Inorganic Ion Transport and Metabolism in Chlamydia pecorum E58
Subsystem of KBase model GCF_000204135.1, a genome-scale metabolic model of Chlamydia pecorum E58. It holds 4 reactions and 3 genes.
The model file names no subsystems; reactions are grouped by the subsystem or pathway that their identifiers have in BiGG, VMH, KEGG or MetaCyc, so a group may be only a fragment of its pathway.

1. Cadmium-translocating P-type ATPase, EC 3.6.3.3, 3.6.3.46, 3.A.3.-.-
   H2O [cytosol] + ATP [cytosol] + Cd2+ [cytosol] => ADP [cytosol] + Phosphate [cytosol] + H+ [cytosol] + Cd2+ [extracellular space]
   Genes: G5S_RS00780

2. zinc transport via ABC system, EC 3.A.1.15.-, 7.2.2.s
   H2O [cytosol] + ATP [cytosol] + Zn2+ [extracellular space] => ADP [cytosol] + Phosphate [cytosol] + Zn2+ [cytosol] + H+ [cytosol]
   Genes: G5S_RS02370 and G5S_RS02375

3. ATP phosphohydrolase (ferric-ion-transporting), EC 3.6.3.30, 7.2.2.e
   H2O [cytosol] + ATP [cytosol] + fe3 [extracellular space] => ADP [cytosol] + Phosphate [cytosol] + H+ [cytosol] + fe3 [cytosol]

4. Mercury (Hg+2) ABC transporter
   H2O [cytosol] + ATP [cytosol] + Hg2+ [cytosol] => ADP [cytosol] + Phosphate [cytosol] + H+ [cytosol] + Hg2+ [extracellular space]
   Genes: G5S_RS00780

Genes: G5S_RS00780, G5S_RS02370, G5S_RS02375